Pantoea.dispersa_B_model (LanCong07/maize): Aromatic Compounds Degradation, B Ketoadipate pathway
Organism: Pantoea dispersa
5 reactions.
The model file names no subsystems; reactions are grouped by the subsystem or pathway that their identifiers have in BiGG, VMH, KEGG or MetaCyc, so a group may be only a fragment of its pathway.

1. Dehydroshikimate dehydratase, EC 4.2.1.118
   3-Dehydroshikimate -> 3,4-Dihydroxybenzoate + H2O  (cytosol)
   Rhea 24848, 24849; KEGG R01627; MetaNetX MNXR97453

2. Protocatechuate 3 4 dioxygenase, EC 1.13.11.3
   3,4-Dihydroxybenzoate + O2 -> Cis,cis-Butadiene-1,2,4-tricarboxylate + 2 H+  (cytosol)
   Rhea 10084, 10085; KEGG R01631; MetaNetX MNXR102399

3. 3 carboxy cis cis muconate cycloisomerase, EC 5.5.1.2
   Cis,cis-Butadiene-1,2,4-tricarboxylate + H+ -> 4-Carboxymuconolactone  (cytosol)
   Rhea 23656, 23657; KEGG R03307; MetaNetX MNXR101765

4. 3-oxoadipate enol-lactone hydrolase, EC 3.1.1.24
   5-Oxo-4,5-dihydrofuran-2-acetate + H2O -> 3-Oxoadipate + H+  (cytosol)
   Rhea 10184, 10185; KEGG R02991; MetaNetX MNXR102247

5. 3-oxoadipate CoA-transferase, EC 2.8.3.6
   3-Oxoadipate + Succinyl-CoA -> 3-Oxoadipyl-CoA + Succinate  (cytosol)
   Rhea 12048, 12049; KEGG R02990; MetaNetX MNXR94940